Glycolysis / Gluconeogenesis in Lascolabacillus massiliensis SIT8
Subsystem of EMBL GEMs Lascolabacillus massiliensis SIT8, a genome-scale metabolic model of Lascolabacillus massiliensis SIT8. It holds 17 reactions and 25 genes.
The model file names no subsystems; reactions are grouped by the subsystem or pathway that their identifiers have in BiGG, VMH, KEGG or MetaCyc, so a group may be only a fragment of its pathway.

- D-Glycerate 2-phosphate ⇌ H2O + Phosphoenolpyruvate in the cytosol. Enolase (EC 4.2.1.11), encoded by WP_053825949.1.
- ADP + H+ + Phosphoenolpyruvate → ATP + Pyruvate in the cytosol. Pyruvate kinase (EC 2.7.1.40), encoded by WP_045090433.1 or WP_053826782.1.
- CoA + NAD+ + Pyruvate → Acetyl-CoA + CO2 + NADH in the cytosol. Pyruvate dehydrogenase (EC 2.3.1.12), encoded by (WP_045090137.1 and WP_053826091.1 and WP_053826092.1) or (WP_045090137.1 and WP_053826090.1 and WP_053826091.1 and WP_053826092.1).
- NAD+ + Dihydrolipolprotein → H+ + NADH + Lipoylprotein in the cytosol. Glycine-cleavage complex (EC 1.8.1.4), encoded by WP_045090137.1 or WP_053826030.1.
- ATP + D-Glucose → ADP + D-Glucose 6-phosphate + H+ in the cytosol. Hexokinase (D-glucose:ATP) (EC 2.7.1.2), encoded by WP_045089810.1 or WP_053825897.1 or WP_053826079.1.
- D-Glucose 6-phosphate ⇌ D-Fructose 6-phosphate in the cytosol. Glucose-6-phosphate isomerase (EC 5.3.1.9), encoded by WP_053826955.1.
- D-Fructose 6-phosphate ⇌ Dihydroxyacetone + Glyceraldehyde 3-phosphate in the cytosol. Fructose 6-phosphate aldolase (EC 4.1.2), no gene assigned.
- D-Fructose 1,6-bisphosphate ⇌ Dihydroxyacetone phosphate + Glyceraldehyde 3-phosphate in the cytosol. Fructose-bisphosphate aldolase (EC 4.1.2.13), encoded by WP_045089590.1 or WP_053826957.1.
- Dihydroxyacetone phosphate ⇌ Glyceraldehyde 3-phosphate in the cytosol. Triose-phosphate isomerase (EC 5.3.1.1), encoded by WP_053826505.1 or WP_053826790.1.
- Glyceraldehyde 3-phosphate + NAD+ + Phosphate ⇌ 3-Phospho-D-glyceroyl phosphate + H+ + NADH in the cytosol. Glyceraldehyde-3-phosphate dehydrogenase (EC 1.2.1.59), encoded by WP_045089442.1.
- 3-Phospho-D-glycerate + ATP ⇌ 3-Phospho-D-glyceroyl phosphate + ADP in the cytosol. Phosphoglycerate kinase (EC 2.7.2.3), encoded by WP_053826790.1.
- ATP + D-Fructose 6-phosphate → ADP + D-Fructose 1,6-bisphosphate + H+ in the cytosol. Phosphofructokinase (EC 2.7.1.11), encoded by WP_045090435.1 or WP_053826036.1.
- D-Fructose 6-phosphate + Diphosphate → D-Fructose 1,6-bisphosphate + H+ + Phosphate in the cytosol. Phosphofructokinase (ppi-dependent (EC 2.7.1.90), encoded by WP_053826939.1.
- D-Glycerate 2-phosphate ⇌ 3-Phospho-D-glycerate in the cytosol. Phosphoglycerate mutase (EC 5.4.2.12), encoded by WP_045090412.1 or WP_045090537.1.
- Glycogen + Phosphate → D-Glucose 1-phosphate in the cytosol. Glycogen phosphorylase, encoded by WP_045089983.1 or WP_053825933.1.
- ATP + D-Glucose 1-phosphate + H+ → ADPglucose + Diphosphate in the cytosol. Glucose-1-phosphate adenylyltransferase (EC 2.7.7.27), no gene assigned.
- ADPglucose → ADP + Glycogen + H+ in the cytosol. Glycogen synthase (ADPGlc) (EC 2.4.1.21), encoded by WP_045090277.1.